AGORA2 Streptococcus pneumoniae GA47688: Squalene and cholesterol synthesis
Organism: Streptococcus pneumoniae GA47688
5 reactions and 5 genes.

1. Hydroxymethylglutaryl CoA synthase, EC 2.3.3.10
   CoA + H+ + Hydroxymethylglutaryl-CoA <-> Acetoacetyl-CoA + Acetyl-CoA + H2O  (cytosol)
   Genes: SPAR103_RS10975

2. Mevalonate Kinase (ATP) Cytosol
   ATP + (R)-mevalonate -> (R)-5-phosphonatomevalonate(3-) + ADP + H+  (cytosol)
   Genes: SPAR103_RS05200

3. Phosphomevalonate Kinase, Cytosol
   (R)-5-phosphonatomevalonate(3-) + ATP -> (R)-5-Diphosphomevalonate + ADP  (cytosol)
   Genes: SPAR103_RS05210

4. Diphosphomevalonate Decarboxylase, Cytosol
   (R)-5-Diphosphomevalonate + ATP -> ADP + CO2 + Isopentenyl diphosphate + phosphate  (cytosol)
   Genes: SPAR103_RS05205

5. Isopentenyl-Diphosphate D-Isomerase, EC 5.3.3.2
   Isopentenyl diphosphate <-> Dimethylallyl diphosphate  (cytosol)
   Genes: SPAR103_RS05215